Pathway: Metabolic pathways - Sulfuriferula sp. AH1 (part 1 of 6)
KEGG pathway sulf01100
Organism: Sulfuriferula sp. AH1 (Prokaryotes > Bacteria > Betaproteobacteria > Sulfuriferula)
Genes are placed on KEGG's reference pathway by orthology. The organism may not use every step.
Class: Pathway map

Fatty acid biosynthesis, elongation (module M00083, complete in this genome)
Step 1: Acetyl-[acyl-carrier protein] + Malonyl-[acyl-carrier protein] <=> Acetoacetyl-[acp]. Acetyl-[acyl-carrier protein] + Malonyl-[acyl-carrier protein] <=> Acetoacetyl-[acp] + CO2 + Acyl-carrier protein (R04355, EC 2.3.1.179, 2.3.1.41). Catalysed by 3-oxoacyl-[acyl-carrier-protein] synthase I: CAP31_04795; 3-oxoacyl-[acyl-carrier-protein] synthase II: CAP31_07990.
Step 2: Acetoacetyl-[acp] <=> (3R)-3-Hydroxybutanoyl-[acyl-carrier protein]. (3R)-3-Hydroxybutanoyl-[acyl-carrier protein] + NADP+ <=> Acetoacetyl-[acp] + NADPH + H+ (R04533, EC 1.1.1.100). Catalysed by 3-oxoacyl-[acyl-carrier protein] reductase: CAP31_04780, CAP31_06660, fabG (CAP31_08000).
Step 3: (3R)-3-Hydroxybutanoyl-[acyl-carrier protein] <=> But-2-enoyl-[acyl-carrier protein]. (3R)-3-Hydroxybutanoyl-[acyl-carrier protein] <=> But-2-enoyl-[acyl-carrier protein] + H2O (R04428, EC 4.2.1.59). Catalysed by 3-hydroxyacyl-[acyl-carrier-protein] dehydratase: CAP31_04610.
Step 4: But-2-enoyl-[acyl-carrier protein] <=> Butyryl-[acp]. Butyryl-[acp] + NAD+ <=> But-2-enoyl-[acyl-carrier protein] + NADH + H+ (R04429, EC 1.3.1.9). Catalysed by enoyl-[acyl-carrier protein] reductase I: CAP31_08090. Alternatively: Butyryl-[acp] + NADP+ <=> But-2-enoyl-[acyl-carrier protein] + NADPH + H+ (R04430, EC 1.3.1.10). Catalysed by enoyl-[acyl-carrier protein] reductase I: CAP31_08090.
Step 5: Butyryl-[acp] + Malonyl-[acyl-carrier protein] <=> 3-Oxohexanoyl-[acp]. Butyryl-[acp] + Malonyl-[acyl-carrier protein] <=> 3-Oxohexanoyl-[acp] + CO2 + Acyl-carrier protein (R04952, EC 2.3.1.179, 2.3.1.41). Catalysed by 3-oxoacyl-[acyl-carrier-protein] synthase I: CAP31_04795; 3-oxoacyl-[acyl-carrier-protein] synthase II: CAP31_07990.
Step 6: 3-Oxohexanoyl-[acp] <=> (3R)-3-Hydroxyhexanoyl-[acyl-carrier protein]. (3R)-3-Hydroxyhexanoyl-[acyl-carrier protein] + NADP+ <=> 3-Oxohexanoyl-[acp] + NADPH + H+ (R04953, EC 1.1.1.100). Catalysed by 3-oxoacyl-[acyl-carrier protein] reductase: CAP31_04780, CAP31_06660, fabG.
Step 7: (3R)-3-Hydroxyhexanoyl-[acyl-carrier protein] <=> trans-Hex-2-enoyl-[acp]. (3R)-3-Hydroxyhexanoyl-[acyl-carrier protein] <=> trans-Hex-2-enoyl-[acp] + H2O (R04954, EC 4.2.1.59). Catalysed by 3-hydroxyacyl-[acyl-carrier-protein] dehydratase: CAP31_04610.
Step 8: trans-Hex-2-enoyl-[acp] <=> Hexanoyl-[acp]. Hexanoyl-[acp] + NAD+ <=> trans-Hex-2-enoyl-[acp] + NADH + H+ (R04955, EC 1.3.1.9). Catalysed by enoyl-[acyl-carrier protein] reductase I: CAP31_08090. Alternatively: Hexanoyl-[acp] + NADP+ <=> trans-Hex-2-enoyl-[acp] + NADPH + H+ (R04956, EC 1.3.1.10). Catalysed by enoyl-[acyl-carrier protein] reductase I: CAP31_08090.
Step 9: Hexanoyl-[acp] + Malonyl-[acyl-carrier protein] <=> 3-Oxooctanoyl-[acp]. Hexanoyl-[acp] + Malonyl-[acyl-carrier protein] <=> 3-Oxooctanoyl-[acp] + CO2 + Acyl-carrier protein (R04957, EC 2.3.1.179, 2.3.1.41). Catalysed by 3-oxoacyl-[acyl-carrier-protein] synthase I: CAP31_04795; 3-oxoacyl-[acyl-carrier-protein] synthase II: CAP31_07990.
Step 10: 3-Oxooctanoyl-[acp] <=> (3R)-3-Hydroxyoctanoyl-[acyl-carrier protein]. (3R)-3-Hydroxyoctanoyl-[acyl-carrier protein] + NADP+ <=> 3-Oxooctanoyl-[acp] + NADPH + H+ (R04536, EC 1.1.1.100). Catalysed by 3-oxoacyl-[acyl-carrier protein] reductase: CAP31_04780, CAP31_06660, fabG.
Step 11: (3R)-3-Hydroxyoctanoyl-[acyl-carrier protein] <=> trans-Oct-2-enoyl-[acp]. (3R)-3-Hydroxyoctanoyl-[acyl-carrier protein] <=> trans-Oct-2-enoyl-[acp] + H2O (R04537, EC 4.2.1.59). Catalysed by 3-hydroxyacyl-[acyl-carrier-protein] dehydratase: CAP31_04610.
Step 12: trans-Oct-2-enoyl-[acp] <=> Octanoyl-[acp]. Octanoyl-[acp] + NAD+ <=> trans-Oct-2-enoyl-[acp] + NADH + H+ (R04958, EC 1.3.1.9). Catalysed by enoyl-[acyl-carrier protein] reductase I: CAP31_08090. Alternatively: Octanoyl-[acp] + NADP+ <=> trans-Oct-2-enoyl-[acp] + NADPH + H+ (R04959, EC 1.3.1.10). Catalysed by enoyl-[acyl-carrier protein] reductase I: CAP31_08090.
Step 13: Octanoyl-[acp] + Malonyl-[acyl-carrier protein] <=> 3-Oxodecanoyl-[acp]. Octanoyl-[acp] + Malonyl-[acyl-carrier protein] <=> 3-Oxodecanoyl-[acp] + CO2 + Acyl-carrier protein (R04960, EC 2.3.1.179, 2.3.1.41). Catalysed by 3-oxoacyl-[acyl-carrier-protein] synthase I: CAP31_04795; 3-oxoacyl-[acyl-carrier-protein] synthase II: CAP31_07990.
Step 14: 3-Oxodecanoyl-[acp] <=> (3R)-3-Hydroxydecanoyl-[acyl-carrier protein]. (3R)-3-Hydroxydecanoyl-[acyl-carrier protein] + NADP+ <=> 3-Oxodecanoyl-[acp] + NADPH (R04534, EC 1.1.1.100). Catalysed by 3-oxoacyl-[acyl-carrier protein] reductase: CAP31_04780, CAP31_06660, fabG.
Step 15: (3R)-3-Hydroxydecanoyl-[acyl-carrier protein] <=> trans-Dec-2-enoyl-[acp]. (3R)-3-Hydroxydecanoyl-[acyl-carrier protein] <=> trans-Dec-2-enoyl-[acp] + H2O (R04535, EC 4.2.1.59). Catalysed by 3-hydroxyacyl-[acyl-carrier-protein] dehydratase: CAP31_04610.
Step 16: trans-Dec-2-enoyl-[acp] <=> Decanoyl-[acp]. Decanoyl-[acp] + NAD+ <=> trans-Dec-2-enoyl-[acp] + NADH + H+ (R04961, EC 1.3.1.9). Catalysed by enoyl-[acyl-carrier protein] reductase I: CAP31_08090. Alternatively: Decanoyl-[acp] + NADP+ <=> trans-Dec-2-enoyl-[acp] + NADPH + H+ (R04962, EC 1.3.1.10). Catalysed by enoyl-[acyl-carrier protein] reductase I: CAP31_08090.
Step 17: Decanoyl-[acp] + Malonyl-[acyl-carrier protein] <=> 3-Oxododecanoyl-[acp]. Decanoyl-[acp] + Malonyl-[acyl-carrier protein] <=> 3-Oxododecanoyl-[acp] + CO2 + Acyl-carrier protein (R04963, EC 2.3.1.179, 2.3.1.41). Catalysed by 3-oxoacyl-[acyl-carrier-protein] synthase I: CAP31_04795; 3-oxoacyl-[acyl-carrier-protein] synthase II: CAP31_07990.
Step 18: 3-Oxododecanoyl-[acp] <=> (3R)-3-Hydroxydodecanoyl-[acyl-carrier protein]. (3R)-3-Hydroxydodecanoyl-[acyl-carrier protein] + NADP+ <=> 3-Oxododecanoyl-[acp] + NADPH + H+ (R04964, EC 1.1.1.100). Catalysed by 3-oxoacyl-[acyl-carrier protein] reductase: CAP31_04780, CAP31_06660, fabG.
Step 19: (3R)-3-Hydroxydodecanoyl-[acyl-carrier protein] <=> trans-Dodec-2-enoyl-[acp]. (3R)-3-Hydroxydodecanoyl-[acyl-carrier protein] <=> trans-Dodec-2-enoyl-[acp] + H2O (R04965, EC 4.2.1.59). Catalysed by 3-hydroxyacyl-[acyl-carrier-protein] dehydratase: CAP31_04610.
Step 20: trans-Dodec-2-enoyl-[acp] <=> Dodecanoyl-[acyl-carrier protein]. Dodecanoyl-[acyl-carrier protein] + NAD+ <=> trans-Dodec-2-enoyl-[acp] + NADH + H+ (R04724, EC 1.3.1.9). Catalysed by enoyl-[acyl-carrier protein] reductase I: CAP31_08090. Alternatively: Dodecanoyl-[acyl-carrier protein] + NADP+ <=> trans-Dodec-2-enoyl-[acp] + NADPH + H+ (R04725, EC 1.3.1.10). Catalysed by enoyl-[acyl-carrier protein] reductase I: CAP31_08090.
Step 21: Dodecanoyl-[acyl-carrier protein] + Malonyl-[acyl-carrier protein] <=> 3-Oxotetradecanoyl-[acp]. Dodecanoyl-[acyl-carrier protein] + Malonyl-[acyl-carrier protein] <=> 3-Oxotetradecanoyl-[acp] + CO2 + Acyl-carrier protein (R04726, EC 2.3.1.179, 2.3.1.41). Catalysed by 3-oxoacyl-[acyl-carrier-protein] synthase I: CAP31_04795; 3-oxoacyl-[acyl-carrier-protein] synthase II: CAP31_07990.
Step 22: 3-Oxotetradecanoyl-[acp] <=> (3R)-3-Hydroxytetradecanoyl-[acyl-carrier protein]. (3R)-3-Hydroxytetradecanoyl-[acyl-carrier protein] + NADP+ <=> 3-Oxotetradecanoyl-[acp] + NADPH + H+ (R04566, EC 1.1.1.100). Catalysed by 3-oxoacyl-[acyl-carrier protein] reductase: CAP31_04780, CAP31_06660, fabG.
Step 23: (3R)-3-Hydroxytetradecanoyl-[acyl-carrier protein] <=> trans-Tetradec-2-enoyl-[acp]. (3R)-3-Hydroxytetradecanoyl-[acyl-carrier protein] <=> trans-Tetradec-2-enoyl-[acp] + H2O (R04568, EC 4.2.1.59). Catalysed by 3-hydroxyacyl-[acyl-carrier-protein] dehydratase: CAP31_04610.
Step 24: trans-Tetradec-2-enoyl-[acp] <=> Tetradecanoyl-[acp]. Tetradecanoyl-[acp] + NAD+ <=> trans-Tetradec-2-enoyl-[acp] + NADH + H+ (R04966, EC 1.3.1.9). Catalysed by enoyl-[acyl-carrier protein] reductase I: CAP31_08090. Alternatively: Tetradecanoyl-[acp] + NADP+ <=> trans-Tetradec-2-enoyl-[acp] + NADPH + H+ (R04967, EC 1.3.1.10). Catalysed by enoyl-[acyl-carrier protein] reductase I: CAP31_08090.
Step 25: Tetradecanoyl-[acp] + Malonyl-[acyl-carrier protein] <=> 3-Oxohexadecanoyl-[acp]. Tetradecanoyl-[acp] + Malonyl-[acyl-carrier protein] <=> 3-Oxohexadecanoyl-[acp] + CO2 + Acyl-carrier protein (R04968, EC 2.3.1.179, 2.3.1.41). Catalysed by 3-oxoacyl-[acyl-carrier-protein] synthase I: CAP31_04795; 3-oxoacyl-[acyl-carrier-protein] synthase II: CAP31_07990.
Step 26: 3-Oxohexadecanoyl-[acp] <=> (3R)-3-Hydroxypalmitoyl-[acyl-carrier protein]. (3R)-3-Hydroxypalmitoyl-[acyl-carrier protein] + NADP+ <=> 3-Oxohexadecanoyl-[acp] + NADPH + H+ (R04543, EC 1.1.1.100). Catalysed by 3-oxoacyl-[acyl-carrier protein] reductase: CAP31_04780, CAP31_06660, fabG.
Step 27: (3R)-3-Hydroxypalmitoyl-[acyl-carrier protein] <=> trans-Hexadec-2-enoyl-[acp]. (3R)-3-Hydroxypalmitoyl-[acyl-carrier protein] <=> trans-Hexadec-2-enoyl-[acp] + H2O (R04544, EC 4.2.1.59). Catalysed by 3-hydroxyacyl-[acyl-carrier-protein] dehydratase: CAP31_04610.
Step 28: trans-Hexadec-2-enoyl-[acp] <=> Hexadecanoyl-[acp]. Hexadecanoyl-[acp] + NAD+ <=> trans-Hexadec-2-enoyl-[acp] + NADH + H+ (R04969, EC 1.3.1.9). Catalysed by enoyl-[acyl-carrier protein] reductase I: CAP31_08090. Alternatively: Hexadecanoyl-[acp] + NADP+ <=> trans-Hexadec-2-enoyl-[acp] + NADPH + H+ (R04970, EC 1.3.1.10). Catalysed by enoyl-[acyl-carrier protein] reductase I: CAP31_08090.

Reductive pentose phosphate cycle (Calvin cycle) (module M00165, complete in this genome)
Step 1: CO2 + D-Ribulose 1,5-bisphosphate <=> 3-Phospho-D-glycerate. D-Ribulose 1,5-bisphosphate + CO2 + H2O <=> 2 3-Phospho-D-glycerate (R00024, EC 4.1.1.39). Catalysed by ribulose-bisphosphate carboxylase large chain: rbcL (CAP31_03100), CAP31_03465, rbcL (CAP31_04720); ribulose-bisphosphate carboxylase small chain: CAP31_03105, CAP31_04715.
Step 2: 3-Phospho-D-glycerate <=> 3-Phospho-D-glyceroyl phosphate. ATP + 3-Phospho-D-glycerate <=> ADP + 3-Phospho-D-glyceroyl phosphate (R01512, EC 2.7.2.3). Catalysed by phosphoglycerate kinase: CAP31_00920.
Step 3: 3-Phospho-D-glyceroyl phosphate <=> D-Glyceraldehyde 3-phosphate. D-Glyceraldehyde 3-phosphate + Orthophosphate + NAD+ <=> 3-Phospho-D-glyceroyl phosphate + NADH + H+ (R01061, EC 1.2.1.12). Catalysed by glyceraldehyde 3-phosphate dehydrogenase (phosphorylating): CAP31_00925.
Step 4: D-Glyceraldehyde 3-phosphate <=> Glycerone phosphate (R01015, EC 5.3.1.1). Catalysed by triosephosphate isomerase (TIM): CAP31_02810.
Step 5: D-Glyceraldehyde 3-phosphate + Glycerone phosphate <=> D-Fructose 1,6-bisphosphate. D-Fructose 1,6-bisphosphate <=> Glycerone phosphate + D-Glyceraldehyde 3-phosphate (R01068, EC 4.1.2.13). Catalysed by fructose-bisphosphate aldolase, class I: CAP31_09565; fructose-bisphosphate aldolase, class II: CAP31_00910, CAP31_03175, CAP31_04690.
Step 6: D-Fructose 1,6-bisphosphate <=> D-Fructose 6-phosphate. D-Fructose 1,6-bisphosphate + H2O <=> D-Fructose 6-phosphate + Orthophosphate (R00762, EC 3.1.3.11). Catalysed by fructose-1,6-bisphosphatase I: CAP31_13970.
Step 7: D-Fructose 6-phosphate + D-Glyceraldehyde 3-phosphate <=> D-Erythrose 4-phosphate + D-Xylulose 5-phosphate (R01067, EC 2.2.1.1). Catalysed by transketolase: CAP31_00930, CAP31_09560.
Step 8: D-Erythrose 4-phosphate + Glycerone phosphate <=> Sedoheptulose 1,7-bisphosphate. Sedoheptulose 1,7-bisphosphate <=> Glycerone phosphate + D-Erythrose 4-phosphate (R01829, EC 4.1.2.13). Catalysed by fructose-bisphosphate aldolase, class I: CAP31_09565; fructose-bisphosphate aldolase, class II: CAP31_00910, CAP31_03175, CAP31_04690.
Step 9: From the product of step 7: D-Erythrose 4-phosphate + D-Fructose 6-phosphate <=> Sedoheptulose 7-phosphate + D-Glyceraldehyde 3-phosphate. Sedoheptulose 7-phosphate + D-Glyceraldehyde 3-phosphate <=> D-Erythrose 4-phosphate + D-Fructose 6-phosphate (R08575, EC 2.2.1.2). Catalysed by transaldolase: CAP31_07855.
Step 10: From the product of step 8: Sedoheptulose 1,7-bisphosphate <=> Sedoheptulose 7-phosphate. Reaction R01845. No gene is listed for this step.
Step 11: Sedoheptulose 7-phosphate + D-Glyceraldehyde 3-phosphate <=> D-Ribose 5-phosphate + D-Xylulose 5-phosphate (R01641, EC 2.2.1.1). Catalysed by transketolase: CAP31_00930, CAP31_09560.
Step 12: D-Ribose 5-phosphate <=> D-Ribulose 5-phosphate (R01056, EC 5.3.1.6). Catalysed by ribose 5-phosphate isomerase A: CAP31_01765.
Step 13: From the product of step 11: D-Xylulose 5-phosphate <=> D-Ribulose 5-phosphate. D-Ribulose 5-phosphate <=> D-Xylulose 5-phosphate (R01529, EC 5.1.3.1). Catalysed by ribulose-phosphate 3-epimerase: CAP31_02075.
Step 14: D-Ribulose 5-phosphate <=> D-Ribulose 1,5-bisphosphate. ATP + D-Ribulose 5-phosphate <=> ADP + D-Ribulose 1,5-bisphosphate (R01523, EC 2.7.1.19). Catalysed by phosphoribulokinase: CAP31_11625.

Tetrahydrofolate biosynthesis, GTP => THF (module M00126, complete in this genome)
Step 1: GTP <=> Formamidopyrimidine nucleoside triphosphate. GTP + H2O <=> Formamidopyrimidine nucleoside triphosphate (R00428, EC 3.5.4.16). Catalysed by GTP cyclohydrolase IB: CAP31_03975.
Step 2: Formamidopyrimidine nucleoside triphosphate <=> 2,5-Diaminopyrimidine nucleoside triphosphate. Formamidopyrimidine nucleoside triphosphate + H2O <=> 2,5-Diaminopyrimidine nucleoside triphosphate + Formate (R05046, EC 3.5.4.16). Catalysed by GTP cyclohydrolase IB: CAP31_03975.
Step 3: 2,5-Diaminopyrimidine nucleoside triphosphate <=> 2,5-Diamino-6-(5'-triphosphoryl-3',4'-trihydroxy-2'-oxopentyl)-amino-4-oxopyrimidine (R05048, EC 3.5.4.16). Catalysed by GTP cyclohydrolase IB: CAP31_03975.
Step 4: 2,5-Diamino-6-(5'-triphosphoryl-3',4'-trihydroxy-2'-oxopentyl)-amino-4-oxopyrimidine <=> 7,8-Dihydroneopterin 3'-triphosphate. 7,8-Dihydroneopterin 3'-triphosphate + H2O <=> 2,5-Diamino-6-(5'-triphosphoryl-3',4'-trihydroxy-2'-oxopentyl)-amino-4-oxopyrimidine (R04639, EC 3.5.4.16). Catalysed by GTP cyclohydrolase IB: CAP31_03975.
Step 5: 7,8-Dihydroneopterin 3'-triphosphate <=> Dihydroneopterin phosphate. 7,8-Dihydroneopterin 3'-triphosphate + H2O <=> Dihydroneopterin phosphate + Diphosphate (R04638, EC 3.6.1.67). Catalysed by dihydroneopterin triphosphate diphosphatase: CAP31_10260.
Step 6: Dihydroneopterin phosphate <=> 7,8-Dihydroneopterin. Reaction R04621. No gene is listed for this step.
Step 7: 7,8-Dihydroneopterin <=> 6-(Hydroxymethyl)-7,8-dihydropterin. 7,8-Dihydroneopterin <=> Glycolaldehyde + 6-(Hydroxymethyl)-7,8-dihydropterin (R03504, EC 4.1.2.25). Catalysed by 7,8-dihydroneopterin aldolase/epimerase/oxygenase: CAP31_02505.
Step 8: 6-(Hydroxymethyl)-7,8-dihydropterin <=> 6-Hydroxymethyl-7,8-dihydropterin diphosphate. ATP + 6-(Hydroxymethyl)-7,8-dihydropterin <=> AMP + 6-Hydroxymethyl-7,8-dihydropterin diphosphate (R03503, EC 2.7.6.3). Catalysed by 2-amino-4-hydroxy-6-hydroxymethyldihydropteridine diphosphokinase: CAP31_08445.
Step 9: From the product of step 7: 6-(Hydroxymethyl)-7,8-dihydropterin <=> Dihydropteroate. 6-(Hydroxymethyl)-7,8-dihydropterin + 4-Aminobenzoate <=> Dihydropteroate + H2O (R03066, EC 2.5.1.15). Catalysed by dihydropteroate synthase: CAP31_02780.
Step 10: From the product of step 8: 6-Hydroxymethyl-7,8-dihydropterin diphosphate <=> Dihydropteroate. 6-Hydroxymethyl-7,8-dihydropterin diphosphate + 4-Aminobenzoate <=> Diphosphate + Dihydropteroate (R03067, EC 2.5.1.15). Catalysed by dihydropteroate synthase: CAP31_02780.
Step 11: Dihydropteroate <=> Dihydrofolate. ATP + Dihydropteroate + L-Glutamate <=> ADP + Orthophosphate + Dihydrofolate (R02237, EC 6.3.2.12, 6.3.2.17). Catalysed by dihydrofolate synthase / folylpolyglutamate synthase: CAP31_02990.
Step 12: Dihydrofolate <=> Tetrahydrofolate. Tetrahydrofolate + NAD+ <=> Dihydrofolate + NADH + H+ (R00936, EC 1.5.1.3). Catalysed by dihydrofolate reductase: CAP31_10165. Alternatively: Tetrahydrofolate + NADP+ <=> Dihydrofolate + NADPH + H+ (R00939, EC 1.5.1.3). Catalysed by dihydrofolate reductase: CAP31_10165.

Pentose phosphate pathway (Pentose phosphate cycle) (module M00004, complete in this genome)
Step 1: beta-D-Glucose 6-phosphate <=> D-Glucono-1,5-lactone 6-phosphate. beta-D-Glucose 6-phosphate + NADP+ <=> D-Glucono-1,5-lactone 6-phosphate + NADPH + H+ (R02736, EC 1.1.1.363, 1.1.1.49). Catalysed by glucose-6-phosphate 1-dehydrogenase: CAP31_03400. Alternatively: beta-D-Glucose 6-phosphate + NAD+ <=> D-Glucono-1,5-lactone 6-phosphate + NADH + H+ (R10907, EC 1.1.1.363). Catalysed by glucose-6-phosphate 1-dehydrogenase: CAP31_03400.
Step 2: D-Glucono-1,5-lactone 6-phosphate <=> 6-Phospho-D-gluconate. D-Glucono-1,5-lactone 6-phosphate + H2O <=> 6-Phospho-D-gluconate (R02035, EC 3.1.1.31). Catalysed by 6-phosphogluconolactonase: CAP31_06265.
Step 3: 6-Phospho-D-gluconate <=> D-Ribulose 5-phosphate. 6-Phospho-D-gluconate + NADP+ <=> D-Ribulose 5-phosphate + CO2 + NADPH + H+ (R01528, EC 1.1.1.44). Catalysed by 6-phosphogluconate dehydrogenase: CAP31_03395. Alternatively: 6-Phospho-D-gluconate + NAD+ <=> D-Ribulose 5-phosphate + CO2 + NADH + H+ (R10221, EC 1.1.1.343). Catalysed by 6-phosphogluconate dehydrogenase: CAP31_03395.
Step 4: D-Ribulose 5-phosphate <=> D-Xylulose 5-phosphate. Reaction R01529 (CAP31_02075), as in step 13 of module M00165.
Step 5: From the product of step 3: D-Ribulose 5-phosphate <=> D-Ribose 5-phosphate. Reaction R01056 (CAP31_01765), as in step 12 of module M00165.
Step 6: D-Ribose 5-phosphate + D-Xylulose 5-phosphate <=> Sedoheptulose 7-phosphate + D-Glyceraldehyde 3-phosphate. Reaction R01641 (CAP31_00930, CAP31_09560), as in step 11 of module M00165.
Step 7: Sedoheptulose 7-phosphate + D-Glyceraldehyde 3-phosphate <=> D-Erythrose 4-phosphate + D-Fructose 6-phosphate. Reaction R08575 (CAP31_07855), as in step 9 of module M00165.
Step 8: D-Erythrose 4-phosphate + D-Xylulose 5-phosphate <=> D-Fructose 6-phosphate + D-Glyceraldehyde 3-phosphate. Reaction R01067 (CAP31_00930, CAP31_09560), as in step 7 of module M00165.
Step 9: D-Fructose 6-phosphate <=> alpha-D-Glucose 6-phosphate. alpha-D-Glucose 6-phosphate <=> D-Fructose 6-phosphate (R13199, EC 5.3.1.9). Catalysed by glucose-6-phosphate isomerase: CAP31_05800, CAP31_10305.
Step 10: alpha-D-Glucose 6-phosphate <=> beta-D-Glucose 6-phosphate (R02739, EC 5.1.3.15, 5.3.1.9). Catalysed by glucose-6-phosphate 1-epimerase: CAP31_07625; glucose-6-phosphate isomerase: CAP31_05800, CAP31_10305.

Valine/isoleucine biosynthesis, pyruvate => valine / 2-oxobutanoate => isoleucine (module M00019, complete in this genome)
Step 1: Pyruvate <=> (S)-2-Acetolactate. (S)-2-Acetolactate + CO2 <=> 2 Pyruvate (R00226, EC 2.2.1.6). Catalysed by acetolactate synthase I/II/III large subunit: CAP31_07175, CAP31_11030; acetolactate synthase I/III small subunit: CAP31_11025.
Step 2: (S)-2-Acetolactate <=> 3-Hydroxy-3-methyl-2-oxobutanoic acid (R05071, EC 1.1.1.86). Catalysed by ketol-acid reductoisomerase: CAP31_11020.
Step 3: 3-Hydroxy-3-methyl-2-oxobutanoic acid => (R)-2,3-Dihydroxy-3-methylbutanoate. (R)-2,3-Dihydroxy-3-methylbutanoate + NADP+ <=> 3-Hydroxy-3-methyl-2-oxobutanoic acid + NADPH + H+ (R04440, EC 1.1.1.86). Catalysed by ketol-acid reductoisomerase: CAP31_11020.
- Alternative to steps 2-3: (S)-2-Acetolactate => (R)-2,3-Dihydroxy-3-methylbutanoate. (R)-2,3-Dihydroxy-3-methylbutanoate + NADP+ <=> (S)-2-Acetolactate + NADPH + H+ (R04439, EC 1.1.1.86). Catalysed by ketol-acid reductoisomerase: CAP31_11020.
Step 4: (R)-2,3-Dihydroxy-3-methylbutanoate <=> 3-Methyl-2-oxobutanoic acid. (R)-2,3-Dihydroxy-3-methylbutanoate <=> 3-Methyl-2-oxobutanoic acid + H2O (R04441, EC 4.2.1.9). Catalysed by dihydroxy-acid dehydratase: CAP31_00435.
Step 5: 3-Methyl-2-oxobutanoic acid <=> L-Valine. L-Valine + 2-Oxoglutarate <=> 3-Methyl-2-oxobutanoic acid + L-Glutamate (R01214, EC 2.6.1.42). Catalysed by branched-chain amino acid aminotransferase: CAP31_04910.
Step 6: New starting compound: 2-Oxobutanoate <=> (S)-2-Aceto-2-hydroxybutanoate. Pyruvate + 2-Oxobutanoate <=> (S)-2-Aceto-2-hydroxybutanoate + CO2 (R08648, EC 2.2.1.6). Catalysed by acetolactate synthase I/II/III large subunit: CAP31_07175, CAP31_11030; acetolactate synthase I/III small subunit: CAP31_11025.
Step 7: (S)-2-Aceto-2-hydroxybutanoate <=> (R)-3-Hydroxy-3-methyl-2-oxopentanoate (R05069, EC 1.1.1.86). Catalysed by ketol-acid reductoisomerase: CAP31_11020.
Step 8: (R)-3-Hydroxy-3-methyl-2-oxopentanoate => (R)-2,3-Dihydroxy-3-methylpentanoate. (R)-2,3-Dihydroxy-3-methylpentanoate + NADP+ <=> (R)-3-Hydroxy-3-methyl-2-oxopentanoate + NADPH + H+ (R05068, EC 1.1.1.86). Catalysed by ketol-acid reductoisomerase: CAP31_11020.
Step 9: (R)-2,3-Dihydroxy-3-methylpentanoate <=> (S)-3-Methyl-2-oxopentanoic acid. (R)-2,3-Dihydroxy-3-methylpentanoate <=> (S)-3-Methyl-2-oxopentanoic acid + H2O (R05070, EC 4.2.1.9). Catalysed by dihydroxy-acid dehydratase: CAP31_00435.
Step 10: (S)-3-Methyl-2-oxopentanoic acid <=> L-Isoleucine. L-Isoleucine + 2-Oxoglutarate <=> (S)-3-Methyl-2-oxopentanoic acid + L-Glutamate (R02199, EC 2.6.1.42). Catalysed by branched-chain amino acid aminotransferase: CAP31_04910.

De novo purine biosynthesis, PRPP + glutamine => IMP (module M00048, complete in this genome)
Step 1: 5-Phospho-alpha-D-ribose 1-diphosphate + L-Glutamine <=> 5-Phosphoribosylamine. 5-Phosphoribosylamine + Diphosphate + L-Glutamate <=> L-Glutamine + 5-Phospho-alpha-D-ribose 1-diphosphate + H2O (R01072, EC 2.4.2.14). Catalysed by amidophosphoribosyltransferase: CAP31_03005.
Step 2: 5-Phosphoribosylamine <=> 5'-Phosphoribosylglycinamide. ATP + 5-Phosphoribosylamine + Glycine <=> ADP + Orthophosphate + 5'-Phosphoribosylglycinamide (R04144, EC 6.3.4.13). Catalysed by phosphoribosylamine---glycine ligase: CAP31_10610.
Step 3: 5'-Phosphoribosylglycinamide <=> 5'-Phosphoribosyl-N-formylglycinamide. 10-Formyltetrahydrofolate + 5'-Phosphoribosylglycinamide <=> Tetrahydrofolate + 5'-Phosphoribosyl-N-formylglycinamide (R04325, EC 2.1.2.2). Catalysed by phosphoribosylglycinamide formyltransferase 1: CAP31_00970.
Step 4: 5'-Phosphoribosyl-N-formylglycinamide <=> 2-(Formamido)-N1-(5'-phosphoribosyl)acetamidine. ATP + 5'-Phosphoribosyl-N-formylglycinamide + L-Glutamine + H2O <=> ADP + Orthophosphate + 2-(Formamido)-N1-(5'-phosphoribosyl)acetamidine + L-Glutamate (R04463, EC 6.3.5.3). Catalysed by phosphoribosylformylglycinamidine synthase: CAP31_06435.
Step 5: 2-(Formamido)-N1-(5'-phosphoribosyl)acetamidine <=> Aminoimidazole ribotide. ATP + 2-(Formamido)-N1-(5'-phosphoribosyl)acetamidine <=> ADP + Orthophosphate + Aminoimidazole ribotide (R04208, EC 6.3.3.1). Catalysed by phosphoribosylformylglycinamidine cyclo-ligase: CAP31_00275.
Step 6: Aminoimidazole ribotide <=> 5-Carboxyamino-1-(5-phospho-D-ribosyl)imidazole. ATP + Aminoimidazole ribotide + HCO3- <=> ADP + Orthophosphate + 5-Carboxyamino-1-(5-phospho-D-ribosyl)imidazole (R07404, EC 6.3.4.18). Catalysed by 5-(carboxyamino)imidazole ribonucleotide synthase: CAP31_00980.
Step 7: 5-Carboxyamino-1-(5-phospho-D-ribosyl)imidazole <=> 1-(5-Phospho-D-ribosyl)-5-amino-4-imidazolecarboxylate (R07405, EC 5.4.99.18). Catalysed by 5-(carboxyamino)imidazole ribonucleotide mutase: CAP31_00985.
Step 8: 1-(5-Phospho-D-ribosyl)-5-amino-4-imidazolecarboxylate <=> 1-(5'-Phosphoribosyl)-5-amino-4-(N-succinocarboxamide)-imidazole. ATP + 1-(5-Phospho-D-ribosyl)-5-amino-4-imidazolecarboxylate + L-Aspartate <=> ADP + Orthophosphate + 1-(5'-Phosphoribosyl)-5-amino-4-(N-succinocarboxamide)-imidazole (R04591, EC 6.3.2.6). Catalysed by phosphoribosylaminoimidazole-succinocarboxamide synthase: CAP31_00285.
Step 9: 1-(5'-Phosphoribosyl)-5-amino-4-(N-succinocarboxamide)-imidazole <=> 1-(5'-Phosphoribosyl)-5-amino-4-imidazolecarboxamide. 1-(5'-Phosphoribosyl)-5-amino-4-(N-succinocarboxamide)-imidazole <=> Fumarate + 1-(5'-Phosphoribosyl)-5-amino-4-imidazolecarboxamide (R04559, EC 4.3.2.2). Catalysed by adenylosuccinate lyase: CAP31_10095.
Step 10: 1-(5'-Phosphoribosyl)-5-amino-4-imidazolecarboxamide <=> 1-(5'-Phosphoribosyl)-5-formamido-4-imidazolecarboxamide. 10-Formyltetrahydrofolate + 1-(5'-Phosphoribosyl)-5-amino-4-imidazolecarboxamide <=> Tetrahydrofolate + 1-(5'-Phosphoribosyl)-5-formamido-4-imidazolecarboxamide (R04560, EC 2.1.2.3). Catalysed by phosphoribosylaminoimidazolecarboxamide formyltransferase / IMP cyclohydrolase: CAP31_10615.
Step 11: 1-(5'-Phosphoribosyl)-5-formamido-4-imidazolecarboxamide <=> IMP. IMP + H2O <=> 1-(5'-Phosphoribosyl)-5-formamido-4-imidazolecarboxamide (R01127, EC 3.5.4.10). Catalysed by phosphoribosylaminoimidazolecarboxamide formyltransferase / IMP cyclohydrolase: CAP31_10615.

Lysine biosynthesis, succinyl-DAP pathway, aspartate => lysine (module M00016, complete in this genome)
Step 1: L-Aspartate <=> 4-Phospho-L-aspartate. ATP + L-Aspartate <=> ADP + 4-Phospho-L-aspartate (R00480, EC 2.7.2.4). Catalysed by aspartate kinase: CAP31_08745.
Step 2: 4-Phospho-L-aspartate <=> L-Aspartate 4-semialdehyde. L-Aspartate 4-semialdehyde + Orthophosphate + NADP+ <=> 4-Phospho-L-aspartate + NADPH + H+ (R02291, EC 1.2.1.11). Catalysed by aspartate-semialdehyde dehydrogenase: CAP31_02945, CAP31_02950.
Step 3: L-Aspartate 4-semialdehyde <=> (2S,4S)-4-Hydroxy-2,3,4,5-tetrahydrodipicolinate. L-Aspartate 4-semialdehyde + Pyruvate <=> (2S,4S)-4-Hydroxy-2,3,4,5-tetrahydrodipicolinate + H2O (R10147, EC 4.3.3.7). Catalysed by 4-hydroxy-tetrahydrodipicolinate synthase: CAP31_10515.
Step 4: (2S,4S)-4-Hydroxy-2,3,4,5-tetrahydrodipicolinate <=> 2,3,4,5-Tetrahydrodipicolinate. 2,3,4,5-Tetrahydrodipicolinate + NAD+ + H2O <=> (2S,4S)-4-Hydroxy-2,3,4,5-tetrahydrodipicolinate + NADH + H+ (R04198, EC 1.17.1.8). Catalysed by 4-hydroxy-tetrahydrodipicolinate reductase: CAP31_05600. Alternatively: 2,3,4,5-Tetrahydrodipicolinate + NADP+ + H2O <=> (2S,4S)-4-Hydroxy-2,3,4,5-tetrahydrodipicolinate + NADPH + H+ (R04199, EC 1.17.1.8). Catalysed by 4-hydroxy-tetrahydrodipicolinate reductase: CAP31_05600.
Step 5: 2,3,4,5-Tetrahydrodipicolinate <=> N-Succinyl-2-L-amino-6-oxoheptanedioate. Succinyl-CoA + 2,3,4,5-Tetrahydrodipicolinate + H2O <=> CoA + N-Succinyl-2-L-amino-6-oxoheptanedioate (R04365, EC 2.3.1.117). Catalysed by 2,3,4,5-tetrahydropyridine-2,6-dicarboxylate N-succinyltransferase: CAP31_07680.
Step 6: N-Succinyl-2-L-amino-6-oxoheptanedioate <=> N-Succinyl-LL-2,6-diaminoheptanedioate. N-Succinyl-LL-2,6-diaminoheptanedioate + 2-Oxoglutarate <=> N-Succinyl-2-L-amino-6-oxoheptanedioate + L-Glutamate (R04475, EC 2.6.1.17). Catalysed by acetylornithine/N-succinyldiaminopimelate aminotransferase: CAP31_03520; N-succinyldiaminopimelate aminotransferase: CAP31_07675.
Step 7: N-Succinyl-LL-2,6-diaminoheptanedioate <=> LL-2,6-Diaminoheptanedioate. N-Succinyl-LL-2,6-diaminoheptanedioate + H2O <=> Succinate + LL-2,6-Diaminoheptanedioate (R02734, EC 3.5.1.18). Catalysed by succinyl-diaminopimelate desuccinylase: CAP31_05580.
Step 8: LL-2,6-Diaminoheptanedioate <=> meso-2,6-Diaminoheptanedioate (R02735, EC 5.1.1.7). Catalysed by diaminopimelate epimerase: CAP31_01200.
Step 9: meso-2,6-Diaminoheptanedioate <=> L-Lysine. meso-2,6-Diaminoheptanedioate <=> L-Lysine + CO2 (R00451, EC 4.1.1.20). Catalysed by diaminopimelate decarboxylase: CAP31_00510.

Cobalamin biosynthesis, cobyrinate a,c-diamide => cobalamin (module M00122, complete in this genome)
Step 1: Cob(II)yrinate a,c diamide <=> Adenosyl cobyrinate a,c diamide. 2 ATP + 2 Cob(II)yrinate a,c diamide + [Reduced NADPH---hemoprotein reductase] <=> 2 Triphosphate + 2 Adenosyl cobyrinate a,c diamide + [Oxidized NADPH---hemoprotein reductase] (R12184, EC 2.5.1.17). Catalysed by cob(I)alamin adenosyltransferase: CAP31_14140.
Step 2: Adenosyl cobyrinate a,c diamide <=> Adenosyl cobyrinate hexaamide. Adenosyl cobyrinate a,c diamide + 4 L-Glutamine + 4 ATP + 4 H2O <=> Adenosyl cobyrinate hexaamide + 4 L-Glutamate + 4 Orthophosphate + 4 ADP (R05225, EC 6.3.5.10). Catalysed by adenosylcobyric acid synthase: CAP31_14165.
Step 3: Adenosyl cobyrinate hexaamide <=> Adenosyl cobinamide. ATP + Adenosyl cobyrinate hexaamide + (R)-1-Aminopropan-2-ol <=> ADP + Orthophosphate + Adenosyl cobinamide (R07302, EC 6.3.1.10). Catalysed by cobalamin biosynthesis protein CobC: CAP31_14160; adenosylcobinamide-phosphate synthase: CAP31_10925, CAP31_14155.
Step 4: Adenosyl cobinamide <=> Adenosyl cobinamide phosphate. Adenosyl cobinamide + ATP <=> Adenosyl cobinamide phosphate + ADP (R05221, EC 2.7.1.156). Catalysed by adenosylcobinamide kinase / adenosylcobinamide-phosphate guanylyltransferase: CAP31_14170. Alternatively: Adenosyl cobinamide + GTP <=> Adenosyl cobinamide phosphate + GDP (R06558, EC 2.7.1.156). Catalysed by adenosylcobinamide kinase / adenosylcobinamide-phosphate guanylyltransferase: CAP31_14170.
- Alternative to steps 3-4: Adenosyl cobyrinate hexaamide <=> Adenosyl cobinamide phosphate. Adenosyl cobyrinate hexaamide + D-1-Aminopropan-2-ol O-phosphate + ATP <=> Adenosyl cobinamide phosphate + ADP + Orthophosphate (R06529, EC 6.3.1.10). Catalysed by cobalamin biosynthesis protein CobC: CAP31_14160; adenosylcobinamide-phosphate synthase: CAP31_10925, CAP31_14155.
Step 5: Adenosyl cobinamide phosphate <=> Adenosine-GDP-cobinamide. Adenosyl cobinamide phosphate + GTP <=> Adenosine-GDP-cobinamide + Diphosphate (R05222, EC 2.7.7.62). Catalysed by adenosylcobinamide kinase / adenosylcobinamide-phosphate guanylyltransferase: CAP31_14170.
Step 6: New starting compound: Dimethylbenzimidazole <=> N1-(5-Phospho-alpha-D-ribosyl)-5,6-dimethylbenzimidazole. Nicotinate D-ribonucleotide + Dimethylbenzimidazole <=> Nicotinate + N1-(5-Phospho-alpha-D-ribosyl)-5,6-dimethylbenzimidazole + H+ (R04148, EC 2.4.2.21). Catalysed by nicotinate-nucleotide--dimethylbenzimidazole phosphoribosyltransferase: CAP31_14205.
Step 7: N1-(5-Phospho-alpha-D-ribosyl)-5,6-dimethylbenzimidazole <=> alpha-Ribazole. N1-(5-Phospho-alpha-D-ribosyl)-5,6-dimethylbenzimidazole + H2O <=> alpha-Ribazole + Orthophosphate (R04594, EC 3.1.3.73). Catalysed by alpha-ribazole phosphatase: CAP31_05505, CAP31_14195.
Step 8: Adenosine-GDP-cobinamide + alpha-Ribazole <=> Cobamide coenzyme. Cobamide coenzyme + GMP <=> Adenosine-GDP-cobinamide + alpha-Ribazole (R05223, EC 2.7.8.26). Catalysed by adenosylcobinamide-GDP ribazoletransferase: CAP31_14200.

Pimeloyl-ACP biosynthesis, BioC-BioH pathway, malonyl-ACP => pimeloyl-ACP (module M00572, complete in this genome)
Step 1: Malonyl-[acyl-carrier protein] <=> Malonyl-[acp] methyl ester. S-Adenosyl-L-methionine + Malonyl-[acyl-carrier protein] <=> S-Adenosyl-L-homocysteine + Malonyl-[acp] methyl ester (R09543, EC 2.1.1.197). Catalysed by malonyl-CoA O-methyltransferase: CAP31_01715.
Step 2: Malonyl-[acp] methyl ester <=> 3-Ketoglutaryl-[acp] methyl ester. Malonyl-[acp] methyl ester + Malonyl-[acyl-carrier protein] <=> 3-Ketoglutaryl-[acp] methyl ester + CO2 + Acyl-carrier protein (R10115, EC 2.3.1.179, 2.3.1.41). Catalysed by 3-oxoacyl-[acyl-carrier-protein] synthase I: CAP31_04795; 3-oxoacyl-[acyl-carrier-protein] synthase II: CAP31_07990.
Step 3: 3-Ketoglutaryl-[acp] methyl ester <=> 3-Hydroxyglutaryl-[acp] methyl ester. 3-Ketoglutaryl-[acp] methyl ester + NADPH + H+ <=> 3-Hydroxyglutaryl-[acp] methyl ester + NADP+ (R10116, EC 1.1.1.100). Catalysed by 3-oxoacyl-[acyl-carrier protein] reductase: CAP31_04780, CAP31_06660, fabG.
